2702.166 (emmamglass/bacterialvaginosis_interactions): Transport
Organism: Gardnerella vaginalis
64 reactions.
The model file names no subsystems; reactions are grouped by the subsystem or pathway that their identifiers have in BiGG, VMH, KEGG or MetaCyc, so a group may be only a fragment of its pathway.

- Catechol [extracellular] <=> Catechol [cytosol]. catechol transport via diffusion ( periplasm), no gene assigned.
- Tetrathionate [extracellular] + methymenaquinol 7 [extracellular] <=> methylmenaquinone 7 [cytosol] + 2 H2S2O3 [cytosol]. Tetrathionate Reductase, no gene assigned.
- 2 Co3+ [extracellular] + methymenaquinol 7 [extracellular] <=> 2 H+ [cytosol] + 2 Co2+ [cytosol] + methylmenaquinone 7 [cytosol]. Co(III) Reductase: S. oneidensis, no gene assigned.
- Co2+ [extracellular] + H2O [extracellular] + ATP [cytosol] <=> ADP [cytosol] + Phosphate [cytosol] + H+ [cytosol] + Co2+ [cytosol]. Rxnbwi-115367.Ce, no gene assigned.
- 2 fe3 [extracellular] + methymenaquinol 7 [extracellular] <=> 2 Fe2+ [cytosol] + 2 H+ [cytosol] + methylmenaquinone 7 [cytosol]. Fe (III) Reductase (methylmenaquinone 7: 2H per 2 e-), no gene assigned.
- Sulfite [extracellular] + 3 methymenaquinol 7 [extracellular] <=> 3 H2O [cytosol] + H2S [cytosol] + 3 methylmenaquinone 7 [cytosol]. Sulfite Reductase (methylmenaquinone), no gene assigned.
- dAMP [extracellular] <=> dAMP [cytosol]. dAMP transport via diffusion (extracellular to periplasm), no gene assigned.
- Dethiobiotin [extracellular] <=> Dethiobiotin [cytosol]. Transport of dethiobiotin, mitochondrial, no gene assigned.
- Mg [extracellular] <=> Mg [cytosol]. magnesium transport in/out via permease (no H+) (EC 1.A.35.-.-), no gene assigned.
- L-Prolinylglycine [extracellular] <=> L-Prolinylglycine [cytosol]. L-Prolinylglycine transport via diffusion (extracellular to periplasm), no gene assigned.
- TPP [extracellular] <=> TPP [cytosol]. Mitochondrial thiamine pyrophosphate carrier 1, no gene assigned.
- Ala-Ala [extracellular] <=> Ala-Ala [cytosol]. D-alanyl-D-alanine (DalaDala) transport via diffusion (extracellular to periplasm), no gene assigned.
- 3-Methyl-2-oxobutanoate [extracellular] <=> 3-Methyl-2-oxobutanoate [cytosol]. 3-methyl-2-oxobutanoate transport, diffusion, mitochondrial, no gene assigned.
- H+ [extracellular] + Sulfite [extracellular] <=> H+ [cytosol] + Sulfite [cytosol]. sulfate transport exchange via proton symport, no gene assigned.
- gly-L-met [extracellular] <=> gly-L-met [cytosol]. Dipeptide transport (gly-met), no gene assigned.
- Malonyl-CoA [extracellular] <=> Malonyl-CoA [cytosol]. -, no gene assigned.
- L-ala-L-gln [extracellular] + H2O [extracellular] + ATP [cytosol] <=> L-ala-L-gln [cytosol] + ADP [cytosol] + Phosphate [cytosol] + H+ [cytosol]. Dipeptide transport via ABC system (ala-gln), no gene assigned.
- L-ala-L-gln [extracellular] <=> L-ala-L-gln [cytosol]. Dipeptide transport (ala-gln), no gene assigned.
- Tetradecenoyl-CoA [extracellular] + H2O [extracellular] + ATP [cytosol] <=> Tetradecenoyl-CoA [cytosol] + ADP [cytosol] + Phosphate [cytosol] + H+ [cytosol]. fatty acid peroxisomal transport via ABC system, no gene assigned.
- 2 Cl- [extracellular] + H+ [extracellular] <=> H+ [cytosol] + 2 Cl- [cytosol]. Chloride/Proton Antiport, no gene assigned.
- L-alanine-D-glutamate-meso-2,6-diaminoheptanedioate-D-alanine [extracellular] <=> L-alanine-D-glutamate-meso-2,6-diaminoheptanedioate-D-alanine [cytosol]. LalaDgluMdapDala (pentapeptide) transport via diffusion (extracellular to periplasm), no gene assigned.
- Farnesyldiphosphate [extracellular] <=> Farnesyldiphosphate [cytosol]. farnesyl diphosphate transport (mitochondrial), no gene assigned.
- Sphinganine 1-phosphate [extracellular] <=> Sphinganine 1-phosphate [cytosol]. sphinganine 1-phosphate endoplasmic reticular transport, no gene assigned.
- Oxaloacetate [extracellular] + L-Malate [extracellular] <=> Oxaloacetate [cytosol] + L-Malate [cytosol]. malate/oxaloacetate shuttle, no gene assigned.
- Citrate [extracellular] + Oxaloacetate [extracellular] + H+ [extracellular] <=> Citrate [cytosol] + Oxaloacetate [cytosol] + H+ [cytosol]. JM_Cre_733, no gene assigned.
- Cellotetraose [extracellular] + H2O [extracellular] + ATP [cytosol] => ADP [cytosol] + Phosphate [cytosol] + H+ [cytosol] + Cellotetraose [cytosol]. ATP phosphohydrolase (disaccharide-importing) (EC 3.6.3.18), no gene assigned.
- Mn2+ [extracellular] <=> Mn2+ [cytosol]. manganese transport in via permease (no H+), no gene assigned.
- L-ala-L-his [extracellular] <=> L-ala-L-his [cytosol]. Dipeptide transport (ala-his), no gene assigned.
- Selenocysteine [extracellular] <=> Selenocysteine [cytosol]. TRANS-RXN0-480.cp, no gene assigned.
- FADH2 [extracellular] <=> FADH2 [cytosol]. Intracellular_FADH2_transport, no gene assigned.
- Ca2+ [extracellular] <=> Ca2+ [cytosol]. calcium (Ca+2) transport via diffusion (extracellular to periplasm), no gene assigned.
- fructoselysine [extracellular] <=> fructoselysine [cytosol]. fructoselysine transporter via diffusion (extracellular), no gene assigned.
- fructoselysine [extracellular] + H+ [extracellular] <=> H+ [cytosol] + fructoselysine [cytosol]. Fructoselysine transport via proton symport (periplasm), no gene assigned.
- gly-L-asn [extracellular] <=> gly-L-asn [cytosol]. Dipeptide transport (gly-asn), no gene assigned.
- tetracosanoate [extracellular] <=> tetracosanoate [cytosol]. fatty acid peroxisomal transport, no gene assigned.
- 5-Methyltetrahydrofolate [extracellular] <=> 5-Methyltetrahydrofolate [cytosol]. 5-Methyltetrahydrofolate mitochondrial transport via diffusion, no gene assigned.
- UDP-N-acetylglucosamine [extracellular] <=> UDP-N-acetylglucosamine [cytosol]. UDP-N-acetyl-D-glucosamine transport via diffusion (extracellular to periplasm), no gene assigned.
- 3MOP [extracellular] <=> 3MOP [cytosol]. 3-Methyl-2-oxopentanoate transport, diffusion, mitochondrial, no gene assigned.
- 2 Na+ [extracellular] + Oxaloacetate [extracellular] + H+ [extracellular] <=> 2 Na+ [cytosol] + CO2 [cytosol] + Pyruvate [cytosol]. Oxaloacetate Decarboxylase (na pump), no gene assigned.
- Supraene [extracellular] <=> Supraene [cytosol]. squalene endoplamic reticular transport, no gene assigned.
- L-ala-L-leu [extracellular] <=> L-ala-L-leu [cytosol]. Dipeptide transport (ala-leu), no gene assigned.
- L-Cystine [extracellular] + H2O [extracellular] + ATP [cytosol] => ADP [cytosol] + Phosphate [cytosol] + H+ [cytosol] + L-Cystine [cytosol]. L-cystine transport via ABC system (EC 3.A.1.3.-), no gene assigned.
- Farnesylfarnesylgeraniol [extracellular] <=> Farnesylfarnesylgeraniol [cytosol]. all-trans-Octaprenyl diphosphate, no gene assigned.
- Selenite [extracellular] + H2O [extracellular] + ATP [cytosol] <=> ADP [cytosol] + Phosphate [cytosol] + H+ [cytosol] + Selenite [cytosol]. TRANS-RXN0-479.cp, no gene assigned.
- L-Arginine [extracellular] + L-Glutamine [extracellular] <=> L-Arginine [cytosol] + L-Glutamine [cytosol]. sodium independent glutamine/arginine exchange, no gene assigned.
- 2 H+ [extracellular] + 2 L-Histidine [extracellular] <=> 2 H+ [cytosol] + 2 L-Histidine [cytosol]. Cotransport of L-histidine and H+, no gene assigned.
- 10 Ubiquinone-8 [extracellular] + 10 NADH [cytosol] + 45 H+ [extracellular] <=> 10 Ubiquinol-8 [cytosol] + 10 NAD [cytosol] + 35 H+ [cytosol]. NADH dehydrogenase (ubiquinone-8 & 3.5 protons), no gene assigned.
- 2 L-Phenylalanine [extracellular] + 2 H+ [extracellular] <=> 2 L-Phenylalanine [cytosol] + 2 H+ [cytosol]. Cotransport of L-phenylalanine and H+, no gene assigned.
- L-Lysine [extracellular] <=> L-Lysine [cytosol]. L-lysine transport via diffusion (extracellular to periplasm), no gene assigned.
- L-Glutamate [extracellular] + L-Proline [extracellular] <=> L-Glutamate [cytosol] + L-Proline [cytosol]. -, no gene assigned.
- L-Glutamate [extracellular] + L-Aspartate [extracellular] <=> L-Glutamate [cytosol] + L-Aspartate [cytosol]. Aspartate-glutamate transporter, no gene assigned.
- H2O [extracellular] + D-Glucose [extracellular] + Ubiquinone-8 [extracellular] => H+ [cytosol] + GLCN [cytosol] + Ubiquinol-8 [cytosol]. Glucose dehydrogenase (ubiquinone-8 as acceptor) (periplasm), no gene assigned.
- 2 H+ [extracellular] + 2 L-Leucine [extracellular] <=> 2 H+ [cytosol] + 2 L-Leucine [cytosol]. Cotransport of L-leucine and H+, no gene assigned.
- 2 H+ [extracellular] + 2 L-Cysteine [extracellular] <=> 2 H+ [cytosol] + 2 L-Cysteine [cytosol]. Cotransport of L-cysteine and H+, no gene assigned.
- 2 L-Serine [extracellular] + 2 H+ [extracellular] <=> 2 L-Serine [cytosol] + 2 H+ [cytosol]. Cotransport of L-serine and H+, no gene assigned.
- L-Isoleucine [extracellular] + H2O [extracellular] + ATP [cytosol] => ADP [cytosol] + Phosphate [cytosol] + H+ [cytosol] + L-Isoleucine [cytosol]. Nonpolar-Amino-Acid-Transporting Atpase (EC 3.6.3.22), no gene assigned.
- 2 L-Methionine [extracellular] + 2 H+ [extracellular] <=> 2 L-Methionine [cytosol] + 2 H+ [cytosol]. Cotransport of L-methionine and H+, no gene assigned.
- L-Tyrosine [extracellular] + H+ [extracellular] <=> H+ [cytosol] + L-Tyrosine [cytosol]. Trans-Rxnbwi-115637.Ce.Maizeexp.Tyr_Tyr (EC 2.A.3.1.-), no gene assigned.
- 2 L-Alanine [extracellular] + 2 H+ [extracellular] <=> 2 L-Alanine [cytosol] + 2 H+ [cytosol]. Cotransport of L-alanine and H+, no gene assigned.
- L-Tryptophan [extracellular] <=> L-Tryptophan [cytosol]. tryptophan uptake, no gene assigned.
- H+ [extracellular] + L-Valine [extracellular] <=> H+ [cytosol] + L-Valine [cytosol]. Trans-Rxnbwi-115637.Ce.Maizeexp.Val_Val, no gene assigned.
- 2 Glycine [extracellular] + 2 H+ [extracellular] <=> 2 Glycine [cytosol] + 2 H+ [cytosol]. Cotransport of L-glycine and H+, no gene assigned.
- H+ [extracellular] + L-Asparagine [extracellular] <=> H+ [cytosol] + L-Asparagine [cytosol]. Trans-Rxnbwi-115637.Ce.Maizeexp.Asn_Asn, no gene assigned.
- L-Threonine [extracellular] <=> L-Threonine [cytosol]. L-threonine transport via diffusion (extracellular to periplasm), no gene assigned.